One subsystem of SRR9220693.asm1 (Gibbons-Lab/2021_microbiome_course_data), a genome-scale metabolic model of an organism or community that the file does not name: 28 reactions and 31 genes.
The model file names no subsystems; reactions are grouped by the subsystem or pathway that their identifiers have in BiGG, VMH, KEGG or MetaCyc, so a group may be only a fragment of its pathway.

1. Adenylosuccinate synthase, EC 6.3.4.4
   L-Aspartate + GTP + IMP → N6-(1,2-Dicarboxyethyl)-AMP + GDP + 2 H+ + Phosphate  (cytosol)
   Genes: k141_25_403

2. Adenylsuccinate lyase, EC 4.3.2.2
   N6-(1,2-Dicarboxyethyl)-AMP ⇌ AMP + Fumarate  (cytosol)
   Genes: k141_22_100 or k141_22_511

3. Adenylosuccinate lyase, EC 4.3.2.2
   (S)-2-[5-Amino-1-(5-phospho-D-ribosyl)imidazole-4-carboxamido]succinate ⇌ 5-Amino-1-(5-Phospho-D-ribosyl)imidazole-4-carboxamide + Fumarate  (cytosol)
   Genes: k141_22_100 or k141_22_511

4. Phosphoribosylaminoimidazolecarboxamide formyltransferase, EC 2.1.2.3
   10-Formyltetrahydrofolate + 5-Amino-1-(5-Phospho-D-ribosyl)imidazole-4-carboxamide ⇌ 5-Formamido-1-(5-phospho-D-ribosyl)imidazole-4-carboxamide + 5,6,7,8-Tetrahydrofolate  (cytosol)
   Genes: k141_22_440

5. IMP cyclohydrolase, EC 2.1.2.3, 3.5.4.10
   H2O + IMP ⇌ 5-Formamido-1-(5-phospho-D-ribosyl)imidazole-4-carboxamide  (cytosol)
   Genes: k141_22_440

6. Phosphoribosylglycinamide formyltransferase, EC 2.1.2.2
   10-Formyltetrahydrofolate + N1-(5-Phospho-D-ribosyl)glycinamide ⇌ N2-Formyl-N1-(5-phospho-D-ribosyl)glycinamide + H+ + 5,6,7,8-Tetrahydrofolate  (cytosol)
   Genes: k141_22_61 or k141_22_62 or k141_22_68

7. Phosphoribosylformylglycinamidine synthase, EC 6.3.5.3
   ATP + N2-Formyl-N1-(5-phospho-D-ribosyl)glycinamide + L-Glutamine + H2O → ADP + 2-(Formamido)-N1-(5-phospho-D-ribosyl)acetamidine + L-Glutamate + 2 H+ + Phosphate  (cytosol)
   Genes: k141_22_66

8. Phosphoribosylaminoimidazole synthase, EC 6.3.3.1
   ATP + 2-(Formamido)-N1-(5-phospho-D-ribosyl)acetamidine → ADP + 5-amino-1-(5-phospho-D-ribosyl)imidazole + H+ + Phosphate  (cytosol)
   Genes: k141_22_61 or k141_22_62

9. Phosphoribosylaminoimidazole carboxylase, EC 6.3.4.18
   5-amino-1-(5-phospho-D-ribosyl)imidazole + ATP + Bicarbonate → 5-phosphoribosyl-5-carboxyaminoimidazole + ADP + H+ + Phosphate  (cytosol)
   Genes: k141_22_51 or k141_22_52

10. Phosphoribosylaminoimidazole carboxylase (mutase rxn), EC 5.4.99.18
   5-amino-1-(5-phospho-D-ribosyl)imidazole-4-carboxylate ⇌ 5-phosphoribosyl-5-carboxyaminoimidazole  (cytosol)
   Genes: k141_22_51

11. Fumarate dependent DHORD, EC 1.3.98.1
   (S)-Dihydroorotate + Fumarate → Orotate + Succinate  (cytosol)
   Genes: k141_5_54

12. Orotate phosphoribosyltransferase, EC 2.4.2.10
   Orotidine 5'-phosphate + Diphosphate ⇌ Orotate + 5-Phospho-alpha-D-ribose 1-diphosphate  (cytosol)
   Genes: k141_22_337

13. Glutamine phosphoribosyldiphosphate amidotransferase, EC 2.4.2.14
   L-Glutamine + H2O + 5-Phospho-alpha-D-ribose 1-diphosphate → L-Glutamate + Diphosphate + 5-Phospho-beta-D-ribosylamine  (cytosol)
   Genes: k141_22_63

14. Phosphoribosylglycinamide synthase, EC 6.3.4.13
   ATP + Glycine + 5-Phospho-beta-D-ribosylamine ⇌ ADP + N1-(5-Phospho-D-ribosyl)glycinamide + H+ + Phosphate  (cytosol)
   Genes: k141_22_61 or k141_22_62

15. GAR transformylase-T, EC 2.1.2.-
   ATP + Formate + N1-(5-Phospho-D-ribosyl)glycinamide → ADP + N2-Formyl-N1-(5-phospho-D-ribosyl)glycinamide + H+ + Phosphate  (cytosol)
   Genes: k141_22_68

16. Aspartate carbamoyltransferase, EC 2.1.3.2
   L-Aspartate + Carbamoyl phosphate → N-Carbamoyl-L-aspartate + H+ + Phosphate  (cytosol)
   Genes: k141_22_331 or k141_22_80

17. Dihydroorotase, EC 3.5.2.3
   (S)-Dihydroorotate + H2O ⇌ N-Carbamoyl-L-aspartate + H+  (cytosol)
   Genes: k141_22_331 or k141_22_333

18. CTP synthase (glutamine), EC 6.3.4.2
   ATP + L-Glutamine + H2O + UTP → ADP + CTP + L-Glutamate + 2 H+ + Phosphate  (cytosol)
   Genes: k141_22_274

19. Dihydoorotic acid dehydrogenase (quinone8)
   (S)-Dihydroorotate + Ubiquinone-8 → Orotate + Ubiquinol-8  (cytosol)
   Genes: k141_22_336 or k141_5_54

20. Dihydroorotic acid (menaquinone-8)
   (S)-Dihydroorotate + Menaquinone 8 → Menaquinol 8 + Orotate  (cytosol)
   Genes: k141_22_336 or k141_5_54 or (k141_22_335 and k141_22_336)

21. Dihydoorotic acid dehydrogenase  irreversible, EC 1.3.99.11
   (S)-Dihydroorotate + O2 → Hydrogen peroxide + Orotate  (cytosol)
   Genes: k141_22_336

22. IMP dehydrogenase, EC 1.1.1.205
   H2O + IMP + NAD+ → H+ + NADH + Xanthosine 5'-phosphate  (cytosol)
   Genes: k141_21_25 or k141_22_355 or (k141_21_25 and k141_22_355)

23. GMP synthase, EC 6.3.5.2
   ATP + Ammonium + Xanthosine 5'-phosphate → AMP + GMP + 2 H+ + Diphosphate  (cytosol)
   Genes: k141_22_250 or k141_25_231

24. Guanylate kinase  GMPdATP, EC 2.7.4.8
   DATP + GMP ⇌ DADP + GDP  (cytosol)
   Genes: k141_22_82

25. GMP synthase, EC 6.3.5.2
   ATP + L-Glutamine + H2O + Xanthosine 5'-phosphate → AMP + L-Glutamate + GMP + 2 H+ + Diphosphate  (cytosol)
   Genes: k141_22_250 or k141_25_231

26. Orotidine-5'-phosphate decarboxylase, EC 4.1.1.23
   H+ + Orotidine 5'-phosphate → CO2 + UMP  (cytosol)
   Genes: k141_22_334 or k141_22_337 or k141_22_81

27. Phosphoribosylaminoimidazolesuccinocarboxamide synthase, EC 6.3.2.6
   5-amino-1-(5-phospho-D-ribosyl)imidazole-4-carboxylate + L-Aspartate + ATP → (S)-2-[5-Amino-1-(5-phospho-D-ribosyl)imidazole-4-carboxamido]succinate + ADP + H+ + Phosphate  (cytosol)
   Genes: k141_22_67

28. YUMP synthetase
   Alpha-D-Ribose 5-phosphate + Uracil ⇌ H2O + Pseudouridine 5 phosphate  (cytosol)
   Genes: k141_17_163 or k141_21_46 or k141_22_437 or k141_25_85 or (k141_17_163 and k141_22_437)

Genes: k141_22_100, k141_22_511, k141_25_403, k141_22_440, k141_22_51, k141_22_52, k141_22_331, k141_22_80, k141_22_274, k141_22_336, k141_5_54, k141_22_335, k141_22_333, k141_22_61, k141_22_62, k141_22_68, k141_22_82, k141_22_63, k141_22_250, k141_25_231, k141_21_25, k141_22_355, k141_22_334, k141_22_337, k141_22_81, k141_22_67, k141_22_66, k141_17_163, k141_21_46, k141_22_437, k141_25_85

Subsystem: Purine and Pyrimidine Biosynthesis